Pathway: Fatty acid biosynthesis - Calothrix sp. 336/3
KEGG pathway calh00061
Organism: Calothrix sp. 336/3 (Prokaryotes > Bacteria > Cyanobacteriota > Calothrix)
Projected from a reference pathway through KEGG orthologs, so not all of it need apply to this organism.
Class: Metabolism > Lipid metabolism

Fatty acid biosynthesis, elongation (module M00083, complete in this genome):
(1) Acetyl-[acyl-carrier protein] + Malonyl-[acyl-carrier protein] => Acetoacetyl-[acp]. Acetyl-[acyl-carrier protein] + Malonyl-[acyl-carrier protein] <=> Acetoacetyl-[acp] + CO2 + Acyl-carrier protein (R04355, EC 2.3.1.179). Catalysed by 3-oxoacyl-[acyl-carrier-protein] synthase II: IJ00_00885, IJ00_20415.
(2) Acetoacetyl-[acp] <=> (3R)-3-Hydroxybutanoyl-[acyl-carrier protein]. (3R)-3-Hydroxybutanoyl-[acyl-carrier protein] + NADP+ <=> Acetoacetyl-[acp] + NADPH + H+ (R04533, EC 1.1.1.100). Catalysed by 3-oxoacyl-[acyl-carrier protein] reductase: IJ00_06805, IJ00_10365.
(3) (3R)-3-Hydroxybutanoyl-[acyl-carrier protein] <=> But-2-enoyl-[acyl-carrier protein]. (3R)-3-Hydroxybutanoyl-[acyl-carrier protein] <=> But-2-enoyl-[acyl-carrier protein] + H2O (R04428, EC 4.2.1.59). Catalysed by 3-hydroxyacyl-[acyl-carrier-protein] dehydratase: IJ00_20545.
(4) But-2-enoyl-[acyl-carrier protein] <=> Butyryl-[acp]. Butyryl-[acp] + NAD+ <=> But-2-enoyl-[acyl-carrier protein] + NADH + H+ (R04429, EC 1.3.1.9). Catalysed by enoyl-[acyl-carrier protein] reductase I: IJ00_24580. Alternatively: Butyryl-[acp] + NADP+ <=> But-2-enoyl-[acyl-carrier protein] + NADPH + H+ (R04430, EC 1.3.1.10). Catalysed by enoyl-[acyl-carrier protein] reductase I: IJ00_24580.
(5) Butyryl-[acp] + Malonyl-[acyl-carrier protein] => 3-Oxohexanoyl-[acp]. Butyryl-[acp] + Malonyl-[acyl-carrier protein] <=> 3-Oxohexanoyl-[acp] + CO2 + Acyl-carrier protein (R04952, EC 2.3.1.179). Catalysed by 3-oxoacyl-[acyl-carrier-protein] synthase II: IJ00_00885, IJ00_20415.
(6) 3-Oxohexanoyl-[acp] <=> (3R)-3-Hydroxyhexanoyl-[acyl-carrier protein]. (3R)-3-Hydroxyhexanoyl-[acyl-carrier protein] + NADP+ <=> 3-Oxohexanoyl-[acp] + NADPH + H+ (R04953, EC 1.1.1.100). Catalysed by 3-oxoacyl-[acyl-carrier protein] reductase: IJ00_06805, IJ00_10365.
(7) (3R)-3-Hydroxyhexanoyl-[acyl-carrier protein] <=> trans-Hex-2-enoyl-[acp]. (3R)-3-Hydroxyhexanoyl-[acyl-carrier protein] <=> trans-Hex-2-enoyl-[acp] + H2O (R04954, EC 4.2.1.59). Catalysed by 3-hydroxyacyl-[acyl-carrier-protein] dehydratase: IJ00_20545.
(8) trans-Hex-2-enoyl-[acp] <=> Hexanoyl-[acp]. Hexanoyl-[acp] + NAD+ <=> trans-Hex-2-enoyl-[acp] + NADH + H+ (R04955, EC 1.3.1.9). Catalysed by enoyl-[acyl-carrier protein] reductase I: IJ00_24580. Alternatively: Hexanoyl-[acp] + NADP+ <=> trans-Hex-2-enoyl-[acp] + NADPH + H+ (R04956, EC 1.3.1.10). Catalysed by enoyl-[acyl-carrier protein] reductase I: IJ00_24580.
(9) Hexanoyl-[acp] + Malonyl-[acyl-carrier protein] => 3-Oxooctanoyl-[acp]. Hexanoyl-[acp] + Malonyl-[acyl-carrier protein] <=> 3-Oxooctanoyl-[acp] + CO2 + Acyl-carrier protein (R04957, EC 2.3.1.179). Catalysed by 3-oxoacyl-[acyl-carrier-protein] synthase II: IJ00_00885, IJ00_20415.
(10) 3-Oxooctanoyl-[acp] <=> (3R)-3-Hydroxyoctanoyl-[acyl-carrier protein]. (3R)-3-Hydroxyoctanoyl-[acyl-carrier protein] + NADP+ <=> 3-Oxooctanoyl-[acp] + NADPH + H+ (R04536, EC 1.1.1.100). Catalysed by 3-oxoacyl-[acyl-carrier protein] reductase: IJ00_06805, IJ00_10365.
(11) (3R)-3-Hydroxyoctanoyl-[acyl-carrier protein] <=> trans-Oct-2-enoyl-[acp]. (3R)-3-Hydroxyoctanoyl-[acyl-carrier protein] <=> trans-Oct-2-enoyl-[acp] + H2O (R04537, EC 4.2.1.59). Catalysed by 3-hydroxyacyl-[acyl-carrier-protein] dehydratase: IJ00_20545.
(12) trans-Oct-2-enoyl-[acp] <=> Octanoyl-[acp]. Octanoyl-[acp] + NAD+ <=> trans-Oct-2-enoyl-[acp] + NADH + H+ (R04958, EC 1.3.1.9). Catalysed by enoyl-[acyl-carrier protein] reductase I: IJ00_24580. Alternatively: Octanoyl-[acp] + NADP+ <=> trans-Oct-2-enoyl-[acp] + NADPH + H+ (R04959, EC 1.3.1.10). Catalysed by enoyl-[acyl-carrier protein] reductase I: IJ00_24580.
(13) Octanoyl-[acp] + Malonyl-[acyl-carrier protein] => 3-Oxodecanoyl-[acp]. Octanoyl-[acp] + Malonyl-[acyl-carrier protein] <=> 3-Oxodecanoyl-[acp] + CO2 + Acyl-carrier protein (R04960, EC 2.3.1.179). Catalysed by 3-oxoacyl-[acyl-carrier-protein] synthase II: IJ00_00885, IJ00_20415.
(14) 3-Oxodecanoyl-[acp] <=> (3R)-3-Hydroxydecanoyl-[acyl-carrier protein]. (3R)-3-Hydroxydecanoyl-[acyl-carrier protein] + NADP+ <=> 3-Oxodecanoyl-[acp] + NADPH (R04534, EC 1.1.1.100). Catalysed by 3-oxoacyl-[acyl-carrier protein] reductase: IJ00_06805, IJ00_10365.
(15) (3R)-3-Hydroxydecanoyl-[acyl-carrier protein] <=> trans-Dec-2-enoyl-[acp]. (3R)-3-Hydroxydecanoyl-[acyl-carrier protein] <=> trans-Dec-2-enoyl-[acp] + H2O (R04535, EC 4.2.1.59). Catalysed by 3-hydroxyacyl-[acyl-carrier-protein] dehydratase: IJ00_20545.
(16) trans-Dec-2-enoyl-[acp] <=> Decanoyl-[acp]. Decanoyl-[acp] + NAD+ <=> trans-Dec-2-enoyl-[acp] + NADH + H+ (R04961, EC 1.3.1.9). Catalysed by enoyl-[acyl-carrier protein] reductase I: IJ00_24580. Alternatively: Decanoyl-[acp] + NADP+ <=> trans-Dec-2-enoyl-[acp] + NADPH + H+ (R04962, EC 1.3.1.10). Catalysed by enoyl-[acyl-carrier protein] reductase I: IJ00_24580.
(17) Decanoyl-[acp] + Malonyl-[acyl-carrier protein] => 3-Oxododecanoyl-[acp]. Decanoyl-[acp] + Malonyl-[acyl-carrier protein] <=> 3-Oxododecanoyl-[acp] + CO2 + Acyl-carrier protein (R04963, EC 2.3.1.179). Catalysed by 3-oxoacyl-[acyl-carrier-protein] synthase II: IJ00_00885, IJ00_20415.
(18) 3-Oxododecanoyl-[acp] <=> (3R)-3-Hydroxydodecanoyl-[acyl-carrier protein]. (3R)-3-Hydroxydodecanoyl-[acyl-carrier protein] + NADP+ <=> 3-Oxododecanoyl-[acp] + NADPH + H+ (R04964, EC 1.1.1.100). Catalysed by 3-oxoacyl-[acyl-carrier protein] reductase: IJ00_06805, IJ00_10365.
(19) (3R)-3-Hydroxydodecanoyl-[acyl-carrier protein] <=> trans-Dodec-2-enoyl-[acp]. (3R)-3-Hydroxydodecanoyl-[acyl-carrier protein] <=> trans-Dodec-2-enoyl-[acp] + H2O (R04965, EC 4.2.1.59). Catalysed by 3-hydroxyacyl-[acyl-carrier-protein] dehydratase: IJ00_20545.
(20) trans-Dodec-2-enoyl-[acp] <=> Dodecanoyl-[acyl-carrier protein]. Dodecanoyl-[acyl-carrier protein] + NAD+ <=> trans-Dodec-2-enoyl-[acp] + NADH + H+ (R04724, EC 1.3.1.9). Catalysed by enoyl-[acyl-carrier protein] reductase I: IJ00_24580. Alternatively: Dodecanoyl-[acyl-carrier protein] + NADP+ <=> trans-Dodec-2-enoyl-[acp] + NADPH + H+ (R04725, EC 1.3.1.10). Catalysed by enoyl-[acyl-carrier protein] reductase I: IJ00_24580.
(21) Dodecanoyl-[acyl-carrier protein] + Malonyl-[acyl-carrier protein] => 3-Oxotetradecanoyl-[acp]. Dodecanoyl-[acyl-carrier protein] + Malonyl-[acyl-carrier protein] <=> 3-Oxotetradecanoyl-[acp] + CO2 + Acyl-carrier protein (R04726, EC 2.3.1.179). Catalysed by 3-oxoacyl-[acyl-carrier-protein] synthase II: IJ00_00885, IJ00_20415.
(22) 3-Oxotetradecanoyl-[acp] <=> (3R)-3-Hydroxytetradecanoyl-[acyl-carrier protein]. (3R)-3-Hydroxytetradecanoyl-[acyl-carrier protein] + NADP+ <=> 3-Oxotetradecanoyl-[acp] + NADPH + H+ (R04566, EC 1.1.1.100). Catalysed by 3-oxoacyl-[acyl-carrier protein] reductase: IJ00_06805, IJ00_10365.
(23) (3R)-3-Hydroxytetradecanoyl-[acyl-carrier protein] <=> trans-Tetradec-2-enoyl-[acp]. (3R)-3-Hydroxytetradecanoyl-[acyl-carrier protein] <=> trans-Tetradec-2-enoyl-[acp] + H2O (R04568, EC 4.2.1.59). Catalysed by 3-hydroxyacyl-[acyl-carrier-protein] dehydratase: IJ00_20545.
(24) trans-Tetradec-2-enoyl-[acp] <=> Tetradecanoyl-[acp]. Tetradecanoyl-[acp] + NAD+ <=> trans-Tetradec-2-enoyl-[acp] + NADH + H+ (R04966, EC 1.3.1.9). Catalysed by enoyl-[acyl-carrier protein] reductase I: IJ00_24580. Alternatively: Tetradecanoyl-[acp] + NADP+ <=> trans-Tetradec-2-enoyl-[acp] + NADPH + H+ (R04967, EC 1.3.1.10). Catalysed by enoyl-[acyl-carrier protein] reductase I: IJ00_24580.
(25) Tetradecanoyl-[acp] + Malonyl-[acyl-carrier protein] => 3-Oxohexadecanoyl-[acp]. Tetradecanoyl-[acp] + Malonyl-[acyl-carrier protein] <=> 3-Oxohexadecanoyl-[acp] + CO2 + Acyl-carrier protein (R04968, EC 2.3.1.179). Catalysed by 3-oxoacyl-[acyl-carrier-protein] synthase II: IJ00_00885, IJ00_20415.
(26) 3-Oxohexadecanoyl-[acp] <=> (3R)-3-Hydroxypalmitoyl-[acyl-carrier protein]. (3R)-3-Hydroxypalmitoyl-[acyl-carrier protein] + NADP+ <=> 3-Oxohexadecanoyl-[acp] + NADPH + H+ (R04543, EC 1.1.1.100). Catalysed by 3-oxoacyl-[acyl-carrier protein] reductase: IJ00_06805, IJ00_10365.
(27) (3R)-3-Hydroxypalmitoyl-[acyl-carrier protein] <=> trans-Hexadec-2-enoyl-[acp]. (3R)-3-Hydroxypalmitoyl-[acyl-carrier protein] <=> trans-Hexadec-2-enoyl-[acp] + H2O (R04544, EC 4.2.1.59). Catalysed by 3-hydroxyacyl-[acyl-carrier-protein] dehydratase: IJ00_20545.
(28) trans-Hexadec-2-enoyl-[acp] <=> Hexadecanoyl-[acp]. Hexadecanoyl-[acp] + NAD+ <=> trans-Hexadec-2-enoyl-[acp] + NADH + H+ (R04969, EC 1.3.1.9). Catalysed by enoyl-[acyl-carrier protein] reductase I: IJ00_24580. Alternatively: Hexadecanoyl-[acp] + NADP+ <=> trans-Hexadec-2-enoyl-[acp] + NADPH + H+ (R04970, EC 1.3.1.10). Catalysed by enoyl-[acyl-carrier protein] reductase I: IJ00_24580.

Fatty acid biosynthesis, initiation (module M00082, complete in this genome):
(1) Acetyl-CoA <=> Malonyl-CoA. ATP + Acetyl-CoA + HCO3- <=> ADP + Orthophosphate + Malonyl-CoA (R00742, EC 6.4.1.2). Catalysed by acetyl-CoA carboxylase, biotin carboxylase subunit: IJ00_15055; acetyl-CoA carboxylase carboxyl transferase subunit alpha: IJ00_07400; acetyl-CoA carboxylase carboxyl transferase subunit beta: IJ00_19045; acetyl-CoA carboxylase biotin carboxyl carrier protein: IJ00_24290.
(2) Malonyl-CoA => Malonyl-[acyl-carrier protein]. Malonyl-CoA + Acyl-carrier protein <=> CoA + Malonyl-[acyl-carrier protein] (R01626, EC 2.3.1.39). Catalysed by [acyl-carrier-protein] S-malonyltransferase: IJ00_12020.
(3) From the substrate of step 1: Acetyl-CoA => Acetyl-[acyl-carrier protein]. Reaction R01624. No gene is listed for this step.
(4) Acetyl-[acyl-carrier protein] + Malonyl-[acyl-carrier protein] => Acetoacetyl-[acp]. Reaction R04355 (IJ00_00885, IJ00_20415), as in step 1 of module M00083.
* Alternative to steps 3-4: Acetyl-CoA + Malonyl-[acyl-carrier protein] => Acetoacetyl-[acp]. Acetyl-CoA + Malonyl-[acyl-carrier protein] <=> Acetoacetyl-[acp] + CoA + CO2 (R10707, EC 2.3.1.180). Catalysed by 3-oxoacyl-[acyl-carrier-protein] synthase III: IJ00_10315, IJ00_12015, IJ00_17915.

Further reactions:
* Hexadecanoic acid => Palmitoyl-CoA. ATP + Hexadecanoic acid + CoA <=> AMP + Palmitoyl-CoA + Diphosphate (R01280, EC 6.2.1.3). Catalysed by long-chain-fatty-acid---CoA ligase: IJ00_15820.
* Acyl-[acyl-carrier protein] + Malonyl-[acyl-carrier protein] => 3-Oxoacyl-[acyl-carrier protein]. Acyl-[acyl-carrier protein] + Malonyl-[acyl-carrier protein] <=> 3-Oxoacyl-[acyl-carrier protein] + CO2 + Acyl-carrier protein (R02768, EC 2.3.1.179). Catalysed by 3-oxoacyl-[acyl-carrier-protein] synthase II: IJ00_00885, IJ00_20415.
* 3-Oxoacyl-[acyl-carrier protein] <=> (3R)-3-Hydroxyacyl-[acyl-carrier protein]. (3R)-3-Hydroxyacyl-[acyl-carrier protein] + NADP+ <=> 3-Oxoacyl-[acyl-carrier protein] + NADPH + H+ (R02767, EC 1.1.1.100). Catalysed by 3-oxoacyl-[acyl-carrier protein] reductase: IJ00_06805, IJ00_10365.
* (3R)-3-Hydroxyacyl-[acyl-carrier protein] <=> trans-2,3-Dehydroacyl-[acyl-carrier protein]. (3R)-3-Hydroxyacyl-[acyl-carrier protein] <=> trans-2,3-Dehydroacyl-[acyl-carrier protein] + H2O (R10208, EC 4.2.1.59). Catalysed by 3-hydroxyacyl-[acyl-carrier-protein] dehydratase: IJ00_20545.
* trans-2,3-Dehydroacyl-[acyl-carrier protein] <=> Acyl-[acyl-carrier protein]. Acyl-[acyl-carrier protein] + NAD+ <=> trans-2,3-Dehydroacyl-[acyl-carrier protein] + NADH + H+ (R01403, EC 1.3.1.9). Catalysed by enoyl-[acyl-carrier protein] reductase I: IJ00_24580.
* trans-2,3-Dehydroacyl-[acyl-carrier protein] <=> Acyl-[acyl-carrier protein]. Acyl-[acyl-carrier protein] + NADP+ <=> trans-2,3-Dehydroacyl-[acyl-carrier protein] + NADPH + H+ (R01404, EC 1.3.1.10). Catalysed by enoyl-[acyl-carrier protein] reductase I: IJ00_24580.
* Hexadecanoyl-[acp] + Malonyl-[acyl-carrier protein] => 3-Oxostearoyl-[acp]. Hexadecanoyl-[acp] + Malonyl-[acyl-carrier protein] <=> 3-Oxostearoyl-[acp] + Acyl-carrier protein + CO2 (R07762, EC 2.3.1.179). Catalysed by 3-oxoacyl-[acyl-carrier-protein] synthase II: IJ00_00885, IJ00_20415.
* 3-Oxostearoyl-[acp] <=> (3R)-3-Hydroxyoctadecanoyl-[acyl-carrier protein]. 3-Oxostearoyl-[acp] + NADPH + H+ <=> (3R)-3-Hydroxyoctadecanoyl-[acyl-carrier protein] + NADP+ (R07763, EC 1.1.1.100). Catalysed by 3-oxoacyl-[acyl-carrier protein] reductase: IJ00_06805, IJ00_10365.
* (3R)-3-Hydroxyoctadecanoyl-[acyl-carrier protein] <=> (2E)-Octadecenoyl-[acp]. (3R)-3-Hydroxyoctadecanoyl-[acyl-carrier protein] <=> (2E)-Octadecenoyl-[acp] + H2O (R07764, EC 2.3.1.-, 4.2.1.-). Catalysed by 3-hydroxyacyl-[acyl-carrier-protein] dehydratase: IJ00_20545.
* (2E)-Octadecenoyl-[acp] <=> Octadecanoyl-[acyl-carrier protein]. (2E)-Octadecenoyl-[acp] + NADH + H+ <=> Octadecanoyl-[acyl-carrier protein] + NAD+ (R07765, EC 1.3.1.9). Catalysed by enoyl-[acyl-carrier protein] reductase I: IJ00_24580.
* Long-chain fatty acid => Long-chain acyl-CoA. ATP + Long-chain fatty acid + CoA <=> AMP + Diphosphate + Long-chain acyl-CoA (R00390, EC 6.2.1.3). Catalysed by long-chain-fatty-acid---CoA ligase: IJ00_15820.

Other genes on the map:
* IJ00_10340: acyl carrier protein [K02078]
* IJ00_20420: acyl carrier protein [K02078]

Compounds on the reference map, across all species:
Acetyl-CoA; Malonyl-CoA; Palmitoyl-CoA; Acyl-[acyl-carrier protein]; Acyl-carrier protein; Hexadecanoic acid; Malonate; Long-chain fatty acid; 3-Oxoacyl-[acyl-carrier protein]; trans-2,3-Dehydroacyl-[acyl-carrier protein]; (9Z)-Octadecenoic acid; Oleoyl-[acyl-carrier protein]; Malonyl-[acyl-carrier protein]; (3R)-3-Hydroxyacyl-[acyl-carrier protein]; Octadecanoic acid; Decanoic acid; Dodecanoic acid; Long-chain acyl-CoA; Acetyl-[acyl-carrier protein]; Octadecanoyl-[acyl-carrier protein]; cis-Dec-3-enoyl-[acp]; But-2-enoyl-[acyl-carrier protein]; (3R)-3-Hydroxybutanoyl-[acyl-carrier protein]; (3R)-3-Hydroxydecanoyl-[acyl-carrier protein]; (3R)-3-Hydroxyoctanoyl-[acyl-carrier protein]; (3R)-3-Hydroxypalmitoyl-[acyl-carrier protein]; (3R)-3-Hydroxytetradecanoyl-[acyl-carrier protein]; Dodecanoyl-[acyl-carrier protein]; Acetoacetyl-[acp]; Butyryl-[acp]; 3-Oxohexanoyl-[acp]; (3R)-3-Hydroxyhexanoyl-[acyl-carrier protein]; trans-Hex-2-enoyl-[acp]; Hexanoyl-[acp]; 3-Oxooctanoyl-[acp]; trans-Oct-2-enoyl-[acp]; Octanoyl-[acp]; 3-Oxodecanoyl-[acp]; trans-Dec-2-enoyl-[acp]; Decanoyl-[acp]; 3-Oxododecanoyl-[acp]; (3R)-3-Hydroxydodecanoyl-[acyl-carrier protein]; trans-Dodec-2-enoyl-[acp]; 3-Oxotetradecanoyl-[acp]; trans-Tetradec-2-enoyl-[acp]; Tetradecanoyl-[acp]; 3-Oxohexadecanoyl-[acp]; trans-Hexadec-2-enoyl-[acp]; Hexadecanoyl-[acp]; Octanoic acid; Tetradecanoic acid; (9Z)-Hexadecenoic acid; 3-Oxostearoyl-[acp]; (3R)-3-Hydroxyoctadecanoyl-[acyl-carrier protein]; (2E)-Octadecenoyl-[acp]; Hexadecenoyl-[acyl-carrier protein]; Long-chain acyl-[acyl-carrier protein]; n-7 Unsaturated acyl-[acyl-carrier protein]

Modules complete in this genome:
* beta-Oxidation, acyl-CoA synthesis (M00086)
* Fatty acid biosynthesis, initiation (M00082)
* Fatty acid biosynthesis, elongation (M00083)

Related pathways:
* Citrate cycle (TCA cycle); Fatty acid degradation; beta-Alanine metabolism; Glycerolipid metabolism; Glycerophospholipid metabolism; Pyruvate metabolism; Lipoic acid metabolism
